One subsystem of AGORA2 Leuconostoc mesenteroides subsp mesenteroides J18, a genome-scale metabolic model of Leuconostoc mesenteroides subsp mesenteroides J18, version 2.01: 8 reactions and 11 genes.
Reactions are grouped by the subsystem they have in other AGORA2 strains.

1. ATP:2-deoxy-5-hydroxymethylcytidine-5-diphosphate phosphotransferase
   2-Deoxy-5-hydroxymethylcytidine-5-diphosphate + ATP ⇌ 2-Deoxy-5-hydroxymethylcytidine-5-triphosphate + ADP  (cytoplasm)
   Genes: WP_014325038.1

2. Cytidine Deaminase, EC 3.5.4.5
   Cytidine + H2O + H+ → Ammonium + Uridine  (cytoplasm)
   Genes: MI1_RS02130 or WP_041775149.1 or MI1_RS02215

3. dCMP deaminase irreversible
   dCMP + H2O + H+ → dUMP + Ammonium  (cytoplasm)
   Genes: MI1_RS02210

4. dCTP aminohydrolase (dUMP-forming)
   dCTP + 2 H2O → dUMP + Ammonium + Diphosphate  (cytoplasm)
   Genes: MI1_RS02130 or WP_041775149.1

5. Deoxycytidine Deaminase, EC 3.5.4.5
   Deoxycytidine + H2O + H+ → Deoxyuridine + Ammonium  (cytoplasm)
   Genes: WP_041775149.1 or MI1_RS02130 or MI1_RS02215

6. DUTP Diphosphatase, EC 3.6.1.-, 3.6.1.23, 3.6.1.9
   dUTP + H2O → dUMP + H+ + Diphosphate  (cytoplasm)
   Genes: MI1_RS00720 or WP_014324195.1 or WP_041775143.1 or MI1_RS00605

7. 5, 6-Dihydrouracil:NAD+ Oxidoreductase, EC 1.3.1.1
   5,6-dihydrouracil + NAD+ → H+ + NADH + uracil  (cytoplasm)
   Genes: MI1_RS05265 or WP_014324790.1

8. 5, 6-Dihydrothymine:NAD+ Oxidoreductase, EC 1.3.1.1
   H+ + NADH + Thymine → 5,6-dihydrothymine + NAD+  (cytoplasm)
   Genes: WP_014324790.1 or MI1_RS05265

Subsystem: Pyrimidine catabolism